Glycerophospholipid metabolism in Acinetobacter baumannii NIPH 2061 (part 1 of 2)
Subsystem of AGORA2 Acinetobacter baumannii NIPH 2061, a genome-scale metabolic model of Acinetobacter baumannii NIPH 2061, version 2.01. It holds 182 reactions and 24 genes.

- 14-methyl-hexa-decanoyl-ACP + CoA <-> acyl carrier protein + fa12coa,Anteiso-C17:0 CoA Anteisoheptadecanoyl-CoA in the cytosol. 14-methyl-hexa-decanoyl-ACP[acyl-carrier-protein] transferase (EC 2.3.1.180), encoded by F977_RS12505 or F977_RS08705. MetaNetX MNXR53361.
- 2-methylbutanoyl-CoA(4-) + acyl carrier protein <-> 2-methylbutanoyl-ACP,2-methylbutyryl-ACP + CoA in the cytosol. 2-methylbutanoyl-CoA[acyl-carrier-protein] transferase (EC 2.3.1.180), encoded by F977_RS12505 or F977_RS08705. MetaNetX MNXR53357.
- 12-methyl-tetra-decanoyl-ACP + CoA <-> acyl carrier protein + fa4coa,Anteiso-C15:0 CoA Anteisopentadecanoyl-CoA in the cytosol. 12-methyl-tetra-decanoyl-ACP[acyl-carrier-protein] transferase (EC 2.3.1.180), encoded by F977_RS12505 or F977_RS08705. MetaNetX MNXR53360.
- acyl carrier protein + isobutyryl-CoA(4-) <-> 2-methylpropionyl-ACP,isobutyryl-ACP + CoA in the cytosol. 2-methylpropionyl-CoA[acyl-carrier-protein] transferase (EC 2.3.1.180), encoded by F977_RS12505 or F977_RS08705. MetaNetX MNXR53359.
- 14-methyl-pentadecanoyl-ACP + CoA <-> acyl carrier protein + fa6coa,Iso-C16:0 CoA Isohexadecanoyl-CoA in the cytosol. 14-methyl-pentadecanoyl-ACP[acyl-carrier-protein] transferase (EC 2.3.1.180), encoded by F977_RS12505 or F977_RS08705. MetaNetX MNXR53365.
- 15-methyl-hexa-decanoyl-ACP + CoA <-> acyl carrier protein + fa11coa, Iso-C17:0 CoA Isoheptadecanoyl-CoA in the cytosol. 15-methyl-hexa-decanoyl-ACP[acyl-carrier-protein] transferase (EC 2.3.1.180), encoded by F977_RS12505 or F977_RS08705. MetaNetX MNXR53363.
- 13-methyl-tetra-decanoyl-ACP + CoA <-> acyl carrier protein + fa3coa,Iso-C15:0 CoA Isopentadecanoyl-CoA in the cytosol. 13-methyl-tetra-decanoyl-ACP[acyl-carrier-protein] transferase (EC 2.3.1.180), encoded by F977_RS12505 or F977_RS08705. MetaNetX MNXR53362.
- 12-methyl-tridecanoyl-ACP + CoA <-> acyl carrier protein + fa1coa,Iso-C14:0 CoA Isotetradecanoyl-CoA in the cytosol. 12-methyl-tridecanoyl-ACP[acyl-carrier-protein] transferase (EC 2.3.1.180), encoded by F977_RS08705 or F977_RS12505. MetaNetX MNXR53364.
- acyl carrier protein + Isovaleryl-CoA <-> 3-methylbutanoyl-ACP,isovaleryl-ACP + CoA in the cytosol. 3-methylbutanoyl-CoA[acyl-carrier-protein] transferase (EC 2.3.1.180), encoded by F977_RS12505 or F977_RS08705. MetaNetX MNXR53358.
- CoA + Palmitoyl-ACP (n-C16:0ACP) <-> acyl carrier protein + Palmitoyl-CoA (n-C16:0CoA) in the cytosol. hexadecanoyl-ACP[acyl-carrier-protein] transferase (EC 2.3.1.180), encoded by F977_RS08705 or F977_RS12505. MetaNetX MNXR78083.
- CoA + Octadecanoyl-ACP (n-C18:0ACP) <-> acyl carrier protein + Stearoyl-CoA (n-C18:0CoA) in the cytosol. stearyl-ACP[acyl-carrier-protein] transferase (EC 2.3.1.180), encoded by F977_RS12505 or F977_RS08705. MetaNetX MNXR53368.
- CoA + Myristoyl-ACP (n-C14:0ACP) <-> acyl carrier protein + Tetradecanoyl-CoA (n-C14:0CoA) in the cytosol. tetradecanoyl-ACP[acyl-carrier-protein] transferase (EC 2.3.1.180), encoded by F977_RS08705 or F977_RS12505. MetaNetX MNXR53366.
- 1-tetradecanoyl-sn-glycerol 3-phosphate + Tetradecanoyl-CoA (n-C14:0CoA) -> CoA + 1,2-ditetradecanoyl-sn-glycerol 3-phosphate in the cytosol. myristoyl-1-acylglycerol-3-phosphate O-acyltransferase (EC 2.3.1.51), encoded by F977_RS19550 or F977_RS20475. MetaNetX MNXR94333.
- CTP + H+ + 1,2-ditetradecanoyl-sn-glycerol 3-phosphate -> CDP-1,2-ditetradecanoylglycerol + Diphosphate in the cytosol. CDP-diacylglycerol synthetase (n-C14:0) (EC 2.7.7.41), encoded by F977_RS15585. MetaNetX MNXR82152.
- CDP-1,2-ditetradecanoylglycerol + Glycerol 3-phosphate -> CMP + H+ + Phosphatidylglycerophosphate (ditetradecanoyl, n-C14:0) in the cytosol. Phosphatidylglycerol synthase (n-C14:0) (EC 2.7.8.5), encoded by F977_RS06375. MetaNetX MNXR69693.
- H2O + Phosphatidylglycerophosphate (ditetradecanoyl, n-C14:0) -> Phosphatidylglycerol (ditetradecanoyl, n-C14:0) + phosphate in the cytosol. phosphatidylglycerol phosphate phosphatase (n-C14:0) (EC 3.1.3.27), encoded by F977_RS22510. MetaNetX MNXR94243.
- 2 Phosphatidylglycerol (ditetradecanoyl, n-C14:0) <-> cardiolipin (tetratetradecanoyl, n-C14:0) + Glycerol in the cytosol. myristoyl-cardiolipin synthase (EC 2.7.8.-), encoded by F977_RS20470 or F977_RS14185. MetaNetX MNXR94338.
- 2 Phosphatidylglycerol (dihexadecanoyl, n-C16:0) <-> cardiolipin (tetrahexadecanoyl, n-C16:0) + Glycerol in the cytosol. palmitoyl-cardiolipin synthase (EC 2.7.8.-), encoded by F977_RS14185 or F977_RS20470. MetaNetX MNXR80553.
- 2 Phosphatidylglycerol (dioctadecanoyl, n-C18:0) <-> cardiolipin (tetraoctadecanoyl, n-C18:0) + Glycerol in the cytosol. stearoyl-cardiolipin synthase (EC 2.7.8.-), encoded by F977_RS20470 or F977_RS14185. MetaNetX MNXR80555.
- 2 Phosphatidylglycerol (12-methyl-tetradecanoyl, anteiso-C15) <-> cardiolipin (12-methyl-tetradecanoyl, anteiso-C15) + Glycerol in the cytosol. anteisopentadecanoyl-cardiolipin synthase (EC 2.7.8.-), encoded by F977_RS14185 or F977_RS20470. MetaNetX MNXR80560.
- 2 Phosphatidylglycerol (14-methyl-hexadecanoyl, anteiso-C17) <-> cardiolipin (14-methyl-hexadecanoyl, anteiso-C17) + Glycerol in the cytosol. anteisoheptadecanoyl-cardiolipin synthase (EC 2.7.8.-), encoded by F977_RS14185 or F977_RS20470. MetaNetX MNXR80557.
- 2 Phosphatidylglycerol (12-methyltridecanoyl, iso-C14) <-> cardiolipin (12-methyl-tridecanoyl, iso-C14) + Glycerol in the cytosol. isotetradecanoyl-cardiolipin synthase (EC 2.7.8.-), encoded by F977_RS20470 or F977_RS14185. MetaNetX MNXR80558.
- 2 Phosphatidylglycerol (13-methyltetradecanoyl, iso-C15) <-> cardiolipin (13-methyl-tetradecanoyl, iso-C15) + Glycerol in the cytosol. isopentadecanoyl-cardiolipin synthase (EC 2.7.8.-), encoded by F977_RS14185 or F977_RS20470. MetaNetX MNXR80559.
- 2 Phosphatidylglycerol (14-methylpentadecanoyl, iso-C16) <-> cardiolipin (14-methyl-pentadecanoyl, iso-C16) + Glycerol in the cytosol. isohexadecanoyl-cardiolipin synthase (EC 2.7.8.-), encoded by F977_RS20470 or F977_RS14185. MetaNetX MNXR80561.
- 2 Phosphatidylglycerol (15-methyl-hexadecanoyl, iso-C17) <-> cardiolipin (15-methyl-hexadecanoyl, iso-C17) + Glycerol in the cytosol. isoheptadecanoyl-cardiolipin synthase (EC 2.7.8.-), encoded by F977_RS20470 or F977_RS14185. MetaNetX MNXR80556.
- ATP + Glycerol -> ADP + Glycerol 3-phosphate + H+ in the cytosol. Glycerol Kinase (EC 2.7.1.30), encoded by F977_RS19120. Rhea 21647; KEGG R00847; MetaNetX MNXR100348.
- Dodecanoyl-ACP (n-C12:0ACP) + Glycerol 3-phosphate -> 1-acyl-sn-glycerol 3-phosphate(2-) + acyl carrier protein in the cytosol. glycerol-3-phosphate acyltransferase (C12:0) (EC 2.3.1.15), encoded by F977_RS20995. MetaNetX MNXR55513.
- 1-acyl-sn-glycerol 3-phosphate(2-) + Dodecanoyl-ACP (n-C12:0ACP) -> acyl carrier protein + 1,2-didodecanoyl-sn-glycerol 3-phosphate in the cytosol. 1-tetradecanoyl-sn-glycerol 3-phosphate O-acyltransferase (n-C12:0) (EC 2.3.1.51), encoded by F977_RS20475 or F977_RS19550. MetaNetX MNXR68311.
- CTP + H+ + 1,2-didodecanoyl-sn-glycerol 3-phosphate -> CDP-1,2-didodecanoylglycerol + Diphosphate in the cytosol. CDP-diacylglycerol synthetase (n-C12:0) (EC 2.7.7.41), encoded by F977_RS15585. MetaNetX MNXR68647.
- CDP-1,2-didodecanoylglycerol + Glycerol 3-phosphate -> CMP + H+ + Phosphatidylglycerophosphate (didodecanoyl, n-C12:0) in the cytosol. Phosphatidylglycerol synthase (n-C12:0) (EC 2.7.8.5), encoded by F977_RS06375. MetaNetX MNXR69692.
- H2O + Phosphatidylglycerophosphate (didodecanoyl, n-C12:0) -> Phosphatidylglycerol (didodecanoyl, n-C12:0) + phosphate in the cytosol. phosphatidylglycerol phosphate phosphatase (n-C14:0) (EC 3.1.3.27), encoded by F977_RS22510. MetaNetX MNXR69680.
- CDP-1,2-didodecanoylglycerol + L-serine -> CMP + H+ + phosphatidylserine (didodecanoyl, n-C12:0) in the cytosol. Phosphatidylserine syntase (n-C12:0) (EC 2.7.8.8), encoded by F977_RS20620. MetaNetX MNXR69812.
- H+ + phosphatidylserine (didodecanoyl, n-C12:0) -> CO2 + phosphatidylethanolamine (didodecanoyl, n-C12:0) in the cytosol. Phosphatidylserine decarboxylase (n-C12:0) (EC 4.1.1.65), encoded by F977_RS22450. MetaNetX MNXR84034.
- 1-acyl-sn-glycerol 3-phosphate(2-) + H2O -> laurate + Glycerol 3-phosphate + H+ in the cytosol. Lysophospholipase L1 (2-acylglycerophosphotidate, n-C12:0) (EC 3.1.1.5), encoded by F977_RS17455 or F977_RS16140 or F977_RS16410 or F977_RS17665. MetaNetX MNXR3269.
- Glycerol 3-phosphate + Myristoyl-ACP (n-C14:0ACP) -> 1-tetradecanoyl-sn-glycerol 3-phosphate + acyl carrier protein in the cytosol. glycerol-3-phosphate acyltransferase (C14:0) (EC 2.3.1.15), encoded by F977_RS20995. MetaNetX MNXR69065.
- 1-tetradecanoyl-sn-glycerol 3-phosphate + Myristoyl-ACP (n-C14:0ACP) -> acyl carrier protein + 1,2-ditetradecanoyl-sn-glycerol 3-phosphate in the cytosol. 1-tetradecanoyl-sn-glycerol 3-phosphate O-acyltransferase (n-C14:0) (EC 2.3.1.51), encoded by F977_RS20475 or F977_RS19550. MetaNetX MNXR81582.
- 1-tetradecanoyl-sn-glycerol 3-phosphate + H2O -> Glycerol 3-phosphate + H+ + tetradecanoate (n-C14:0) in the cytosol. Lysophospholipase L1 (2-acylglycerophosphotidate, n-C14:0) (EC 3.1.1.5), encoded by F977_RS16140 or F977_RS17455 or F977_RS16410 or F977_RS17665. MetaNetX MNXR3270.
- Glycerol 3-phosphate + cis-tetradec-7-enoyl-[acyl-carrier protein] (n-C14:1) -> 1-tetradec-7-enoyl-sn-glycerol 3-phosphate + acyl carrier protein in the cytosol. glycerol-3-phosphate acyltransferase (C14:1) (EC 2.3.1.15), encoded by F977_RS20995. MetaNetX MNXR69066.
- 1-tetradec-7-enoyl-sn-glycerol 3-phosphate + cis-tetradec-7-enoyl-[acyl-carrier protein] (n-C14:1) -> acyl carrier protein + 1,2-ditetradec-7-enoyl-sn-glycerol 3-phosphate in the cytosol. 1-tetradec-7-enoyl-sn-glycerol 3-phosphate O-acyltransferase (n-C14:1) (EC 2.3.1.51), encoded by F977_RS19550 or F977_RS20475. MetaNetX MNXR68313.
- CTP + H+ + 1,2-ditetradec-7-enoyl-sn-glycerol 3-phosphate -> CDP-1,2-ditetradec-7-enoylglycerol + Diphosphate in the cytosol. CDP-diacylglycerol synthetase (n-C14:1) (EC 2.7.7.41), encoded by F977_RS15585. MetaNetX MNXR68649.
- CDP-1,2-ditetradec-7-enoylglycerol + Glycerol 3-phosphate -> CMP + H+ + Phosphatidylglycerophosphate (ditetradec-7-enoyl, n-C14:1) in the cytosol. Phosphatidylglycerol synthase (n-C14:1) (EC 2.7.8.5), encoded by F977_RS06375. MetaNetX MNXR69694.
- H2O + Phosphatidylglycerophosphate (ditetradec-7-enoyl, n-C14:1) -> Phosphatidylglycerol (ditetradec-7-enoyl, n-C14:1) + phosphate in the cytosol. phosphatidylglycerol phosphate phosphatase (n-C14:1) (EC 3.1.3.27), encoded by F977_RS22510. MetaNetX MNXR94244.
- CDP-1,2-ditetradec-7-enoylglycerol + L-serine -> CMP + H+ + phosphatidylserine (ditetradec-7-enoyl, n-C14:1) in the cytosol. Phosphatidylserine syntase (n-C14:1) (EC 2.7.8.8), encoded by F977_RS20620. MetaNetX MNXR69814.
- H+ + phosphatidylserine (ditetradec-7-enoyl, n-C14:1) -> CO2 + phosphatidylethanolamine (ditetradec-7-enoyl, n-C14:1) in the cytosol. Phosphatidylserine decarboxylase (n-C14:1) (EC 4.1.1.65), encoded by F977_RS22450. MetaNetX MNXR94266.
- 1-tetradec-7-enoyl-sn-glycerol 3-phosphate + H2O -> Glycerol 3-phosphate + H+ + tetradecenoate (n-C14:1) in the cytosol. Lysophospholipase L1 (2-acylglycerophosphotidate, n-C14:1) (EC 3.1.1.5), encoded by F977_RS16410 or F977_RS16140 or F977_RS17455 or F977_RS17665. MetaNetX MNXR69333.
- Glycerol 3-phosphate + Palmitoyl-ACP (n-C16:0ACP) -> 1-hexadecanoyl-sn-glycerol 3-phosphate + acyl carrier protein in the cytosol. glycerol-3-phosphate acyltransferase (C16:0) (EC 2.3.1.15), encoded by F977_RS20995. MetaNetX MNXR69067.
- 1-hexadecanoyl-sn-glycerol 3-phosphate + Palmitoyl-CoA (n-C16:0CoA) -> CoA + 1,2-dihexadecanoyl-sn-glycerol 3-phosphate in the cytosol. palmitoyl-1-acylglycerol-3-phosphate O-acyltransferase (EC 2.3.1.51), encoded by F977_RS20475 or F977_RS19550. MetaNetX MNXR94332.
- CTP + H+ + 1,2-dihexadecanoyl-sn-glycerol 3-phosphate -> CDP-1,2-dihexadecanoylglycerol + Diphosphate in the cytosol. CDP-diacylglycerol synthetase (n-C16:0) (EC 2.7.7.41), encoded by F977_RS15585. MetaNetX MNXR82153.
- CDP-1,2-dihexadecanoylglycerol + Glycerol 3-phosphate -> CMP + H+ + Phosphatidylglycerophosphate (dihexadecanoyl, n-C16:0) in the cytosol. Phosphatidylglycerol synthase (n-C16:0) (EC 2.7.8.5), encoded by F977_RS06375. MetaNetX MNXR69695.
- H2O + Phosphatidylglycerophosphate (dihexadecanoyl, n-C16:0) -> Phosphatidylglycerol (dihexadecanoyl, n-C16:0) + phosphate in the cytosol. phosphatidylglycerol phosphate phosphatase (n-C16:0) (EC 3.1.3.27), encoded by F977_RS22510. MetaNetX MNXR69683.
- CDP-1,2-dihexadecanoylglycerol + L-serine -> CMP + H+ + phosphatidylserine (dihexadecanoyl, n-C16:0) in the cytosol. Phosphatidylserine syntase (n-C16:0) (EC 2.7.8.8), encoded by F977_RS20620. MetaNetX MNXR69815.
- H+ + phosphatidylserine (dihexadecanoyl, n-C16:0) -> CO2 + phosphatidylethanolamine (dihexadecanoyl, n-C16:0) in the cytosol. Phosphatidylserine decarboxylase (n-C16:0) (EC 4.1.1.65), encoded by F977_RS22450. MetaNetX MNXR69804.
- 1-hexadecanoyl-sn-glycerol 3-phosphate + Palmitoyl-ACP (n-C16:0ACP) -> acyl carrier protein + 1,2-dihexadecanoyl-sn-glycerol 3-phosphate in the cytosol. 1-hexadecanoyl-sn-glycerol 3-phosphate O-acyltransferase (n-C16:0) (EC 2.3.1.51), encoded by F977_RS20475 or F977_RS19550. MetaNetX MNXR81583.
- 1-hexadecanoyl-sn-glycerol 3-phosphate + H2O -> Glycerol 3-phosphate + H+ + Hexadecanoate (n-C16:0) in the cytosol. Lysophospholipase L1 (2-acylglycerophosphotidate, n-C16:0) (EC 3.1.1.5), encoded by F977_RS16410 or F977_RS16140 or F977_RS17455 or F977_RS17665. MetaNetX MNXR69334.
- Glycerol 3-phosphate + cis-hexadec-9-enoyl-[acyl-carrier protein] (n-C16:1) -> 1-hexadec-9-enoyl-sn-glycerol 3-phosphate + acyl carrier protein in the cytosol. glycerol-3-phosphate acyltransferase (C16:1) (EC 2.3.1.15), encoded by F977_RS20995. MetaNetX MNXR82925.
- 1-hexadec-9-enoyl-sn-glycerol 3-phosphate + cis-hexadec-9-enoyl-[acyl-carrier protein] (n-C16:1) -> acyl carrier protein + 1,2-dihexadec-9-enoyl-sn-glycerol 3-phosphate in the cytosol. 1-hexadec-7-enoyl-sn-glycerol 3-phosphate O-acyltransferase (n-C16:1) (EC 2.3.1.51), encoded by F977_RS20475 or F977_RS19550. MetaNetX MNXR81585.
- CTP + H+ + 1,2-dihexadec-9-enoyl-sn-glycerol 3-phosphate -> CDP-1,2-dihexadec-9-enoylglycerol + Diphosphate in the cytosol. CDP-diacylglycerol synthetase (n-C16:1) (EC 2.7.7.41), encoded by F977_RS15585. MetaNetX MNXR68652.
- CDP-1,2-dihexadec-9-enoylglycerol + Glycerol 3-phosphate -> CMP + H+ + Phosphatidylglycerophosphate (dihexadec-9-enoyl, n-C16:1) in the cytosol. Phosphatidylglycerol synthase (n-C16:1) (EC 2.7.8.5), encoded by F977_RS06375. MetaNetX MNXR69697.
- H2O + Phosphatidylglycerophosphate (dihexadec-9-enoyl, n-C16:1) -> Phosphatidylglycerol (dihexadec-9-enoyl, n-C16:1) + phosphate in the cytosol. phosphatidylglycerol phosphate phosphatase (n-C16:1) (EC 3.1.3.27), encoded by F977_RS22510. MetaNetX MNXR69685.
- CDP-1,2-dihexadec-9-enoylglycerol + L-serine -> CMP + H+ + phosphatidylserine (dihexadec-9-enoyl, n-C16:1) in the cytosol. Phosphatidylserine syntase (n-C16:1) (EC 2.7.8.8), encoded by F977_RS20620. MetaNetX MNXR69816.
- H+ + phosphatidylserine (dihexadec-9-enoyl, n-C16:1) -> CO2 + phosphatidylethanolamine (dihexadec-9enoyl, n-C16:1) in the cytosol. Phosphatidylserine decarboxylase (n-C16:1) (EC 4.1.1.65), encoded by F977_RS22450. MetaNetX MNXR84036.
- 1-hexadec-9-enoyl-sn-glycerol 3-phosphate + H2O -> Glycerol 3-phosphate + H+ + Hexadecenoate (n-C16:1) in the cytosol. Lysophospholipase L1 (2-acylglycerophosphotidate, n-C16:1) (EC 3.1.1.5), encoded by F977_RS17665 or F977_RS16410 or F977_RS16140 or F977_RS17455. MetaNetX MNXR80380.
- Glycerol 3-phosphate + Octadecanoyl-ACP (n-C18:0ACP) -> 1-octadecanoyl-sn-glycerol 3-phosphate + acyl carrier protein in the cytosol. glycerol-3-phosphate acyltransferase (C18:0) (EC 2.3.1.15), encoded by F977_RS20995. MetaNetX MNXR82926.
- 1-octadecanoyl-sn-glycerol 3-phosphate + Stearoyl-CoA (n-C18:0CoA) -> CoA + 1,2-dioctadecanoyl-sn-glycerol 3-phosphate in the cytosol. stearoyl-1-acylglycerol-3-phosphate O-acyltransferase (EC 2.3.1.51), encoded by F977_RS20475 or F977_RS19550. MetaNetX MNXR94334.
- CTP + H+ + 1,2-dioctadecanoyl-sn-glycerol 3-phosphate -> CDP-1,2-dioctadecanoylglycerol + Diphosphate in the cytosol. CDP-diacylglycerol synthetase (n-C18:0) (EC 2.7.7.41), encoded by F977_RS15585. MetaNetX MNXR82154.
- CDP-1,2-dioctadecanoylglycerol + Glycerol 3-phosphate -> CMP + H+ + Phosphatidylglycerophosphate (dioctadecanoyl, n-C18:0) in the cytosol. Phosphatidylglycerol synthase (n-C18:0) (EC 2.7.8.5), encoded by F977_RS06375. MetaNetX MNXR69698.
- H2O + Phosphatidylglycerophosphate (dioctadecanoyl, n-C18:0) -> Phosphatidylglycerol (dioctadecanoyl, n-C18:0) + phosphate in the cytosol. phosphatidylglycerol phosphate phosphatase (n-C18:0) (EC 3.1.3.27), encoded by F977_RS22510. MetaNetX MNXR69686.
- CDP-1,2-dioctadecanoylglycerol + L-serine -> CMP + H+ + phosphatidylserine (dioctadecanoyl, n-C18:0) in the cytosol. Phosphatidylserine syntase (n-C18:0) (EC 2.7.8.8), encoded by F977_RS20620. MetaNetX MNXR69817.
- H+ + phosphatidylserine (dioctadecanoyl, n-C18:0) -> CO2 + phosphatidylethanolamine (dioctadecanoyl, n-C18:0) in the cytosol. Phosphatidylserine decarboxylase (n-C18:0) (EC 4.1.1.65), encoded by F977_RS22450. MetaNetX MNXR69806.
- 1-octadecanoyl-sn-glycerol 3-phosphate + Octadecanoyl-ACP (n-C18:0ACP) -> acyl carrier protein + 1,2-dioctadecanoyl-sn-glycerol 3-phosphate in the cytosol. 1-octadecanoyl-sn-glycerol 3-phosphate O-acyltransferase (n-C18:0) (EC 2.3.1.51), encoded by F977_RS19550 or F977_RS20475. MetaNetX MNXR81586.
- 1-octadecanoyl-sn-glycerol 3-phosphate + H2O -> Glycerol 3-phosphate + H+ + octadecanoate (n-C18:0) in the cytosol. Lysophospholipase L1 (2-acylglycerophosphotidate, n-C18:0) (EC 3.1.1.5), encoded by F977_RS16410 or F977_RS17455 or F977_RS16140 or F977_RS17665. MetaNetX MNXR69336.
- Glycerol 3-phosphate + cis-octadec-11-enoyl-[acyl-carrier protein] (n-C18:1) -> 1-octadec-11-enoyl-sn-glycerol 3-phosphate + acyl carrier protein in the cytosol. glycerol-3-phosphate acyltransferase (C18:1) (EC 2.3.1.15), encoded by F977_RS20995. MetaNetX MNXR82928.
- 1-octadec-11-enoyl-sn-glycerol 3-phosphate + cis-octadec-11-enoyl-[acyl-carrier protein] (n-C18:1) -> acyl carrier protein + 1,2-dioctadec-11-enoyl-sn-glycerol 3-phosphate in the cytosol. 1-octadec-7-enoyl-sn-glycerol 3-phosphate O-acyltransferase (n-C18:1) (EC 2.3.1.51), encoded by F977_RS20475 or F977_RS19550. MetaNetX MNXR81588.
- CTP + H+ + 1,2-dioctadec-11-enoyl-sn-glycerol 3-phosphate -> CDP-1,2-dioctadec-11-enoylglycerol + Diphosphate in the cytosol. CDP-diacylglycerol synthetase (n-C18:1) (EC 2.7.7.41), encoded by F977_RS15585. MetaNetX MNXR68654.
- CDP-1,2-dioctadec-11-enoylglycerol + Glycerol 3-phosphate -> CMP + H+ + Phosphatidylglycerophosphate (dioctadec-11-enoyl, n-C18:1) in the cytosol. Phosphatidylglycerol synthase (n-C18:1) (EC 2.7.8.5), encoded by F977_RS06375. MetaNetX MNXR69699.
- H2O + Phosphatidylglycerophosphate (dioctadec-11-enoyl, n-C18:1) -> Phosphatidylglycerol (dioctadec-11-enoyl, n-C18:1) + phosphate in the cytosol. phosphatidylglycerol phosphate phosphatase (n-C18:1) (EC 3.1.3.27), encoded by F977_RS22510. MetaNetX MNXR69687.
- CDP-1,2-dioctadec-11-enoylglycerol + L-serine -> CMP + H+ + phosphatidylserine (dioctadec-11-enoyl, n-C18:1) in the cytosol. Phosphatidylserine syntase (n-C18:1) (EC 2.7.8.8), encoded by F977_RS20620. MetaNetX MNXR69818.
- H+ + phosphatidylserine (dioctadec-11-enoyl, n-C18:1) -> CO2 + phosphatidylethanolamine (dioctadec-11-enoyl, n-C18:1) in the cytosol. Phosphatidylserine decarboxylase (n-C18:1) (EC 4.1.1.65), encoded by F977_RS22450. MetaNetX MNXR69807.
- 1-octadec-11-enoyl-sn-glycerol 3-phosphate + H2O -> Glycerol 3-phosphate + H+ + octadecenoate (n-C18:1) in the cytosol. Lysophospholipase L1 (2-acylglycerophosphotidate, n-C18:1) (EC 3.1.1.5), encoded by F977_RS17455 or F977_RS16140 or F977_RS16410 or F977_RS17665. MetaNetX MNXR69337.
- fa4coa,Anteiso-C15:0 CoA Anteisopentadecanoyl-CoA + Glycerol 3-phosphate + H+ -> 1-anteisopentadecanoyl-sn-glycerol 3-phosphate (12-methyl-tetradecanoyl, anteiso-C15) + CoA in the cytosol. anteisopentadecanoyl-glycerol-3-phosphate O-acyltransferase (EC 2.3.1.15), encoded by F977_RS20995. MetaNetX MNXR28666.
- 1-anteisopentadecanoyl-sn-glycerol 3-phosphate (12-methyl-tetradecanoyl, anteiso-C15) + fa4coa,Anteiso-C15:0 CoA Anteisopentadecanoyl-CoA -> CoA + H+ + 1,2-dianteisopentadecanoyl-sn-glycerol 3-phosphate (12-methyl-tetradecanoyl, anteiso-C15) in the cytosol. anteisopentadecanoyl-1-acylglycerol-3-phosphate O-acyltransferase (EC 2.3.1.51), encoded by F977_RS19550 or F977_RS20475. MetaNetX MNXR28675.
- CTP + H+ + 1,2-dianteisopentadecanoyl-sn-glycerol 3-phosphate (12-methyl-tetradecanoyl, anteiso-C15) -> CDP-1,2-dianteisopentadecanoylglycerol (12-methyl-tetradecanoyl, anteiso-C15) + Diphosphate in the cytosol. anteisopentadecanoyl-phosphatidate cytidylyltransferase (EC 2.7.7.41), encoded by F977_RS15585. MetaNetX MNXR80505.
- CDP-1,2-dianteisopentadecanoylglycerol (12-methyl-tetradecanoyl, anteiso-C15) + Glycerol 3-phosphate -> CMP + H+ + Phosphatidylglycerophosphate (12-methyl-tetradecanoyl, anteiso-C15) in the cytosol. anteisopentadecanoyl-CDPdiacylglycerolsn-glycerol-3-phosphate 3-phosphatidyltransferase (EC 2.7.8.5), encoded by F977_RS06375. MetaNetX MNXR28720.
- H2O + Phosphatidylglycerophosphate (12-methyl-tetradecanoyl, anteiso-C15) -> Phosphatidylglycerol (12-methyl-tetradecanoyl, anteiso-C15) + phosphate in the cytosol. anteisopentadecanoyl-Phosphatidylglycerophosphate phosphohydrolase (EC 3.1.3.27), encoded by F977_RS22510. MetaNetX MNXR28726.
- CDP-1,2-dianteisopentadecanoylglycerol (12-methyl-tetradecanoyl, anteiso-C15) + L-serine -> CMP + H+ + Phosphatidylserine (12-methyl-tetradecanoyl, anteiso-C15) in the cytosol. anteisopentadecanoyl-CDPdiacylglycerol-serine O-phosphatidyltransferase (EC 2.7.8.8), encoded by F977_RS20620. MetaNetX MNXR28687.
- H+ + Phosphatidylserine (12-methyl-tetradecanoyl, anteiso-C15) -> CO2 + Phosphatidylethanolamine (12-methyl-tetradecanoyl, anteiso-C15) in the cytosol. anteisopentadecanoyl-phosphatidylserine decarboxylase (EC 4.1.1.65), encoded by F977_RS22450. MetaNetX MNXR28693.
- fa12coa,Anteiso-C17:0 CoA Anteisoheptadecanoyl-CoA + Glycerol 3-phosphate -> 1-anteisoheptadecanoyl-sn-glycerol 3-phosphate (14-methyl-hexadecanoyl, anteiso-C17) + CoA in the cytosol. anteisoheptadecanoyl-glycerol-3-phosphate O-acyltransferase (EC 2.3.1.15), encoded by F977_RS20995. MetaNetX MNXR28663.
- 1-anteisoheptadecanoyl-sn-glycerol 3-phosphate (14-methyl-hexadecanoyl, anteiso-C17) + fa12coa,Anteiso-C17:0 CoA Anteisoheptadecanoyl-CoA -> CoA + 1,2-dianteisoheptadecanoyl-sn-glycerol 3-phosphate (14-methyl-hexadecanoyl, anteiso-C17) in the cytosol. anteisoheptadecanoyl-1-acylglycerol-3-phosphate O-acyltransferase (EC 2.3.1.51), encoded by F977_RS20475 or F977_RS19550. MetaNetX MNXR28671.
- CTP + H+ + 1,2-dianteisoheptadecanoyl-sn-glycerol 3-phosphate (14-methyl-hexadecanoyl, anteiso-C17) -> CDP-1,2-dianteisoheptadecanoylglycerol (14-methyl-hexadecanoyl, anteiso-C17) + Diphosphate in the cytosol. anteisoheptadecanoyl-phosphatidate cytidylyltransferase (EC 2.7.7.41), encoded by F977_RS15585. MetaNetX MNXR80502.
- CDP-1,2-dianteisoheptadecanoylglycerol (14-methyl-hexadecanoyl, anteiso-C17) + Glycerol 3-phosphate -> CMP + H+ + Phosphatidylglycerophosphate (14-methyl-hexadecanoyl, anteiso-C17) in the cytosol. anteisoheptadecanoyl-CDPdiacylglycerolsn-glycerol-3-phosphate 3-phosphatidyltransferase (EC 2.7.8.5), encoded by F977_RS06375. MetaNetX MNXR28717.
- H2O + Phosphatidylglycerophosphate (14-methyl-hexadecanoyl, anteiso-C17) -> Phosphatidylglycerol (14-methyl-hexadecanoyl, anteiso-C17) + phosphate in the cytosol. anteisoheptadecanoyl-Phosphatidylglycerophosphate phosphohydrolase (EC 3.1.3.27), encoded by F977_RS22510. MetaNetX MNXR28723.
- CDP-1,2-dianteisoheptadecanoylglycerol (14-methyl-hexadecanoyl, anteiso-C17) + L-serine -> CMP + H+ + Phosphatidylserine (14-methyl-hexadecanoyl, anteiso-C17) in the cytosol. anteisoheptadecanoyl-CDPdiacylglycerol-serine O-phosphatidyltransferase (EC 2.7.8.8), encoded by F977_RS20620. MetaNetX MNXR28684.
- H+ + Phosphatidylserine (14-methyl-hexadecanoyl, anteiso-C17) -> CO2 + Phosphatidylethanolamine (14-methyl-hexadecanoyl, anteiso-C17) in the cytosol. anteisoheptadecanoyl-phosphatidylserine decarboxylase (EC 4.1.1.65), encoded by F977_RS22450. MetaNetX MNXR28690.
- Glycerol 3-phosphate + H+ + fa1coa,Iso-C14:0 CoA Isotetradecanoyl-CoA -> 1-isotetradecanoyl-sn-glycerol 3-phosphate (12-methyl-tridecanoyl, iso-C14) + CoA in the cytosol. isotetradecanoyl-glycerol-3-phosphate O-acyltransferase (EC 2.3.1.15), encoded by F977_RS20995. MetaNetX MNXR28664.